One subsystem of Burkholderia.gladioli_23_model (LanCong07/maize), a genome-scale metabolic model of Burkholderia gladioli: 5 reactions and 2 genes.
The model file names no subsystems; reactions are grouped by the subsystem or pathway that their identifiers have in BiGG, VMH, KEGG or MetaCyc, so a group may be only a fragment of its pathway.

reaction | equation | compartment | EC | gene rule | PMID
Acyl-CoA dehydrogenase (butanoyl-CoA) | Crotonoyl-CoA + H+ + Nicotinamide adenine dinucleotide - reduced -> Butanoyl-CoA + Nicotinamide adenine dinucleotide | cytosol | 1.3.1.44, 1.3.1.9, 1.3.99.2 | bin2_SPAdes_re_assembly_contigs_fa_99 | -
Acyl-CoA dehydrogenase (hexanoyl-CoA) | H+ + Trans-Hex-2-enoyl-CoA + Nicotinamide adenine dinucleotide - reduced <-> Hexanoyl-CoA (n-C6:0CoA) + Nicotinamide adenine dinucleotide | cytosol | 1.3.1.44 | bin2_SPAdes_re_assembly_contigs_fa_99 | -
Acyl-CoA dehydrogenase (octanoyl-CoA) | Nicotinamide adenine dinucleotide + Octanoyl-CoA (n-C8:0CoA) <-> H+ + Nicotinamide adenine dinucleotide - reduced + Trans-Oct-2-enoyl-CoA | cytosol | 1.3.99.3 | bin2_SPAdes_re_assembly_contigs_fa_99 | -
Fatty acid  CoA ligase  tetradecanoate | ATP + Coenzyme A + Tetradecanoate (n-C14:0) -> AMP + Diphosphate + Tetradecanoyl-CoA (n-C14:0CoA) | cytosol | - | bin2_SPAdes_re_assembly_contigs_fa_93 | -
Acyl-CoA dehydrogenase (tetradecanoyl-CoA) | Nicotinamide adenine dinucleotide + Tetradecanoyl-CoA (n-C14:0CoA) <-> H+ + Nicotinamide adenine dinucleotide - reduced + Trans-Tetradec-2-enoyl-CoA | cytosol | 1.3.99.3 | bin2_SPAdes_re_assembly_contigs_fa_99 | -

Genes: bin2_SPAdes_re_assembly_contigs_fa_99, bin2_SPAdes_re_assembly_contigs_fa_93

Subsystem: Fatty Acid Degradation